Pathway: Microbial metabolism in diverse environments - Mesoplasma melaleucae
KEGG pathway eml01120
Organism: Mesoplasma melaleucae (Prokaryotes > Bacteria > Mycoplasmatota > Mesoplasma)
Genes are placed on KEGG's reference pathway by orthology. The organism may not use every step.
Only part of this genome's gene assignments is listed here.
Class: Pathway map

Phosphate acetyltransferase-acetate kinase pathway, acetyl-CoA => acetate (module M00579, complete in this genome):
(1) Acetyl-CoA <=> Acetyl phosphate. Acetyl-CoA + Orthophosphate <=> CoA + Acetyl phosphate (R00230, EC 2.3.1.8). Catalysed by phosphate acetyltransferase: eutD (EMELA_v1c00580).
(2) Acetyl phosphate <=> Acetate. ATP + Acetate <=> ADP + Acetyl phosphate (R00315, EC 2.7.2.1). Catalysed by acetate kinase: ackA (EMELA_v1c00590).

Reductive pentose phosphate cycle (Calvin cycle) (module M00165, partly present):
(1) CO2 + D-Ribulose 1,5-bisphosphate <=> 3-Phospho-D-glycerate. Reaction R00024.
(2) 3-Phospho-D-glycerate <=> 3-Phospho-D-glyceroyl phosphate. ATP + 3-Phospho-D-glycerate <=> ADP + 3-Phospho-D-glyceroyl phosphate (R01512, EC 2.7.2.3). Catalysed by phosphoglycerate kinase: pgk (EMELA_v1c07810).
(3) 3-Phospho-D-glyceroyl phosphate <=> D-Glyceraldehyde 3-phosphate. D-Glyceraldehyde 3-phosphate + Orthophosphate + NAD+ <=> 3-Phospho-D-glyceroyl phosphate + NADH + H+ (R01061, EC 1.2.1.12). Catalysed by glyceraldehyde 3-phosphate dehydrogenase (phosphorylating): gap (EMELA_v1c07820).
(4) D-Glyceraldehyde 3-phosphate <=> Glycerone phosphate (R01015, EC 5.3.1.1). Catalysed by triosephosphate isomerase (TIM): tpiA (EMELA_v1c07040).
(5) D-Glyceraldehyde 3-phosphate + Glycerone phosphate <=> D-Fructose 1,6-bisphosphate. D-Fructose 1,6-bisphosphate <=> Glycerone phosphate + D-Glyceraldehyde 3-phosphate (R01068, EC 4.1.2.13). Catalysed by fructose-bisphosphate aldolase, class II: fbaA (EMELA_v1c08640).
(6) D-Fructose 1,6-bisphosphate <=> D-Fructose 6-phosphate. Reaction R00762.
(7) D-Fructose 6-phosphate + D-Glyceraldehyde 3-phosphate <=> D-Erythrose 4-phosphate + D-Xylulose 5-phosphate (R01067, EC 2.2.1.1). Catalysed by transketolase: tkt (EMELA_v1c04890).
(8) D-Erythrose 4-phosphate + Glycerone phosphate <=> Sedoheptulose 1,7-bisphosphate. Sedoheptulose 1,7-bisphosphate <=> Glycerone phosphate + D-Erythrose 4-phosphate (R01829, EC 4.1.2.13). Catalysed by fructose-bisphosphate aldolase, class II: fbaA.
(9) From the product of step 7: D-Erythrose 4-phosphate + D-Fructose 6-phosphate <=> Sedoheptulose 7-phosphate + D-Glyceraldehyde 3-phosphate. Reaction R08575.
(10) From the product of step 8: Sedoheptulose 1,7-bisphosphate <=> Sedoheptulose 7-phosphate. Reaction R01845.
(11) Sedoheptulose 7-phosphate + D-Glyceraldehyde 3-phosphate <=> D-Ribose 5-phosphate + D-Xylulose 5-phosphate (R01641, EC 2.2.1.1). Catalysed by transketolase: tkt.
(12) D-Ribose 5-phosphate <=> D-Ribulose 5-phosphate (R01056, EC 5.3.1.6). Catalysed by ribose 5-phosphate isomerase B: rpiB (EMELA_v1c01290).
(13) From the product of step 11: D-Xylulose 5-phosphate <=> D-Ribulose 5-phosphate. D-Ribulose 5-phosphate <=> D-Xylulose 5-phosphate (R01529, EC 5.1.3.1). Catalysed by ribulose-phosphate 3-epimerase: rpe (EMELA_v1c03010).
(14) D-Ribulose 5-phosphate <=> D-Ribulose 1,5-bisphosphate. Reaction R01523.

Pentose phosphate pathway (Pentose phosphate cycle) (module M00004, partly present):
(1) beta-D-Glucose 6-phosphate <=> D-Glucono-1,5-lactone 6-phosphate. Reaction R02736 or R10907.
(2) D-Glucono-1,5-lactone 6-phosphate <=> 6-Phospho-D-gluconate. Reaction R02035.
(3) 6-Phospho-D-gluconate <=> D-Ribulose 5-phosphate. Reaction R01528 or R10221.
(4) D-Ribulose 5-phosphate <=> D-Xylulose 5-phosphate. Reaction R01529 (rpe), as in step 13 of module M00165.
(5) From the product of step 3: D-Ribulose 5-phosphate <=> D-Ribose 5-phosphate. Reaction R01056 (rpiB), as in step 12 of module M00165.
(6) D-Ribose 5-phosphate + D-Xylulose 5-phosphate <=> Sedoheptulose 7-phosphate + D-Glyceraldehyde 3-phosphate. Reaction R01641 (tkt), as in step 11 of module M00165.
(7) Sedoheptulose 7-phosphate + D-Glyceraldehyde 3-phosphate <=> D-Erythrose 4-phosphate + D-Fructose 6-phosphate. Reaction R08575.
(8) D-Erythrose 4-phosphate + D-Xylulose 5-phosphate <=> D-Fructose 6-phosphate + D-Glyceraldehyde 3-phosphate. Reaction R01067 (tkt), as in step 7 of module M00165.
(9) D-Fructose 6-phosphate <=> alpha-D-Glucose 6-phosphate. alpha-D-Glucose 6-phosphate <=> D-Fructose 6-phosphate (R13199, EC 5.3.1.9). Catalysed by glucose-6-phosphate isomerase: pgi (EMELA_v1c02730).
(10) alpha-D-Glucose 6-phosphate <=> beta-D-Glucose 6-phosphate (R02739, EC 5.3.1.9). Catalysed by glucose-6-phosphate isomerase: pgi.

Further reactions:
- Glycine <=> L-Serine. 5,10-Methylenetetrahydrofolate + Glycine + H2O <=> Tetrahydrofolate + L-Serine (R00945, EC 2.1.2.1). Catalysed by glycine hydroxymethyltransferase: glyA (EMELA_v1c01300).
- 2-Phospho-D-glycerate <=> Phosphoenolpyruvate. 2-Phospho-D-glycerate <=> Phosphoenolpyruvate + H2O (R00658, EC 4.2.1.11). Catalysed by enolase 1/2/3: eno (EMELA_v1c06620).
- 10-Formyltetrahydrofolate <=> 5,10-Methenyltetrahydrofolate. 5,10-Methenyltetrahydrofolate + H2O <=> 10-Formyltetrahydrofolate + H+ (R01655, EC 3.5.4.9). Catalysed by methylenetetrahydrofolate dehydrogenase (NADP+) / methenyltetrahydrofolate cyclohydrolase: folD (EMELA_v1c01950).
- 5,10-Methenyltetrahydrofolate <=> 5,10-Methylenetetrahydrofolate. 5,10-Methylenetetrahydrofolate + NADP+ <=> 5,10-Methenyltetrahydrofolate + NADPH (R01220, EC 1.5.1.5). Catalysed by methylenetetrahydrofolate dehydrogenase (NADP+) / methenyltetrahydrofolate cyclohydrolase: folD.
- 2-Dehydro-3-deoxy-6-phospho-D-gluconate <=> Pyruvate + D-Glyceraldehyde 3-phosphate. 2-Dehydro-3-deoxy-6-phospho-D-gluconate <=> D-Glyceraldehyde 3-phosphate + Pyruvate (R05605, EC 4.1.2.14). Catalysed by 2-dehydro-3-deoxyphosphogluconate aldolase / (4S)-4-hydroxy-2-oxoglutarate aldolase: eda (EMELA_v1c00460).
- D-Fructose 6-phosphate <=> D-Fructose 1,6-bisphosphate. ATP + D-Fructose 6-phosphate <=> ADP + D-Fructose 1,6-bisphosphate (R00756, EC 2.7.1.11). Catalysed by 6-phosphofructokinase 1: pfkA (EMELA_v1c02010).
- Pyruvate <=> Phosphoenolpyruvate. ATP + Pyruvate <=> ADP + Phosphoenolpyruvate (R00200, EC 2.7.1.40). Catalysed by pyruvate kinase: pyk (EMELA_v1c02020).
- Pyruvate <=> Acetyl-CoA. Pyruvate + CoA + NAD+ <=> Acetyl-CoA + CO2 + NADH + H+ (R00209, EC 1.2.1.104). Catalysed by pyruvate dehydrogenase E1 component subunit alpha: pdhA (EMELA_v1c00540); pyruvate dehydrogenase E1 component subunit beta: pdhB (EMELA_v1c00550); dihydrolipoyl dehydrogenase: pdhD (EMELA_v1c00570); pyruvate dehydrogenase E2 component (dihydrolipoyllysine-residue acetyltransferase): pdhC (EMELA_v1c00560).
- 2-Oxoglutarate <=> Succinyl-CoA. 2-Oxoglutarate + CoA + NAD+ <=> Succinyl-CoA + CO2 + NADH + H+ (R08549, EC 1.2.1.105). Catalysed by dihydrolipoyl dehydrogenase: pdhD.
- D-Glyceraldehyde 3-phosphate <=> 3-Phospho-D-glycerate. D-Glyceraldehyde 3-phosphate + NADP+ + H2O <=> 3-Phospho-D-glycerate + NADPH + H+ (R01058, EC 1.2.1.9). Catalysed by glyceraldehyde-3-phosphate dehydrogenase (NADP+): gapN (EMELA_v1c02700).
- D-Ribose 5-phosphate <=> 5-Phospho-alpha-D-ribose 1-diphosphate. ATP + D-Ribose 5-phosphate <=> AMP + 5-Phospho-alpha-D-ribose 1-diphosphate (R01049, EC 2.7.6.1). Catalysed by ribose-phosphate pyrophosphokinase: prsA (EMELA_v1c01000).
- L-Serine <=> 5,10-Methylenetetrahydromethanopterin. L-Serine + 5,6,7,8-Tetrahydromethanopterin <=> 5,10-Methylenetetrahydromethanopterin + Glycine + H2O (R09099, EC 2.1.2.1). Catalysed by glycine hydroxymethyltransferase: glyA.
- 2-Phospho-D-glycerate <=> 3-Phospho-D-glycerate (R01518, EC 5.4.2.12). Catalysed by 2,3-bisphosphoglycerate-independent phosphoglycerate mutase: gpm (EMELA_v1c07020).
- alpha-D-Glucose 6-phosphate <=> beta-D-Fructose 6-phosphate (R02740, EC 5.3.1.9). Catalysed by glucose-6-phosphate isomerase: pgi.
- D-Fructose 1-phosphate <=> Glycerone phosphate. D-Fructose 1-phosphate <=> Glycerone phosphate + D-Glyceraldehyde (R02568, EC 4.1.2.13). Catalysed by fructose-bisphosphate aldolase, class II: fbaA.
- D-Glucose 1-phosphate <=> alpha-D-Glucose 6-phosphate (R00959, EC 5.4.2.2). Catalysed by phosphoglucomutase: manB (EMELA_v1c01460).
- (S)-Lactate <=> Pyruvate. (S)-Lactate + NAD+ <=> Pyruvate + NADH + H+ (R00703, EC 1.1.1.27). Catalysed by L-lactate dehydrogenase: ldh (EMELA_v1c08170).
- D-Fructose <=> D-Fructose 1-phosphate. Protein N(pi)-phospho-L-histidine + D-Fructose <=> Protein histidine + D-Fructose 1-phosphate (R03232, EC 2.7.1.202). Catalysed by fructose PTS system EIIBC or EIIC component: fruA (EMELA_v1c03430).
- D-Allose 6-phosphate <=> D-Allulose 6-phosphate (R09030, EC 5.3.1.6). Catalysed by ribose 5-phosphate isomerase B: rpiB.

Modules complete in this genome:
- Phosphate acetyltransferase-acetate kinase pathway, acetyl-CoA => acetate (M00579)

Related pathways:
- Glycolysis / Gluconeogenesis; Citrate cycle (TCA cycle); Pentose phosphate pathway; Fructose and mannose metabolism; Purine metabolism; Glycine, serine and threonine metabolism; Inositol phosphate metabolism; Pyruvate metabolism; Glyoxylate and dicarboxylate metabolism; Methane metabolism; Carbon fixation by Calvin cycle; Other carbon fixation pathways; Nicotinate and nicotinamide metabolism
